SRR9222274.asm1 (Gibbons-Lab/2021_microbiome_course_data): Citric Acid Cycle
Organism: an organism or community that the file does not name
11 reactions and 11 genes.
The model file names no subsystems; reactions are grouped by the subsystem or pathway that their identifiers have in BiGG, VMH, KEGG or MetaCyc, so a group may be only a fragment of its pathway.

reaction | equation | compartment | EC | gene rule | PMID
FRD2: Fumarate reductase | Fumarate + Menaquinol 8 -> Menaquinone 8 + Succinate | cytosol | - | k141_176_9 | -
FRD3: Fumarate reductase | 2-Demethylmenaquinol 8 + Fumarate -> 2-Demethylmenaquinone 8 + Succinate | cytosol | 1.3.99.1 | k141_176_9 | -
FUM: Fumarase | Fumarate + H2O <-> L-Malate | cytosol | 4.2.1.2 | k141_132_3 or k141_132_4 or (k141_132_3 and k141_132_4) | -
MDH: Malate dehydrogenase | L-Malate + NAD+ <-> H+ + NADH + Oxaloacetate | cytosol | 1.1.1.299, 1.1.1.37 | k141_18_18 | -
CS: Citrate synthase | Acetyl-CoA + H2O + Oxaloacetate -> Citrate + CoA + H+ | cytosol | 2.3.3.1, 2.3.3.16, 2.3.3.3 | k141_117_81 or k141_46_13 | -
ACONT: Aconitate hydratase | Citrate <-> Isocitrate | cytosol | 4.2.1.3 | k141_101_60 or (k141_101_59 and k141_101_60) | -
ACONTb: Aconitase (half-reaction B, Isocitrate hydro-lyase) | Cis-Aconitate + H2O <-> Isocitrate | cytosol | 4.2.1.3 | k141_101_59 or k141_101_60 or k141_156_92 | -
ICDHyr: Isocitrate dehydrogenase (NADP) | Isocitrate + NADP+ <-> 2-Oxoglutarate + CO2 + NADPH | cytosol | 1.1.1.42 | k141_213_40 | -
AKGDH: 2-Oxogluterate dehydrogenase | 2-Oxoglutarate + CoA + NAD+ -> CO2 + NADH + Succinyl-CoA | cytosol | 1.2.1.52, 1.2.4.2, 1.8.1.4, 2.3.1.61 | k141_216_38 | -
ACONTa: Aconitase (half-reaction A, Citrate hydro-lyase) | Citrate <-> Cis-Aconitate + H2O | cytosol | 4.2.1.3 | k141_101_59 or k141_101_60 or k141_156_92 | -
SUCD1: Succinate dehydrogenase | FADH2 + Fumarate -> FAD + Succinate | cytosol | 1.3.5.1 | k141_176_9 | -

Genes: k141_101_60, k141_101_59, k141_156_92, k141_216_38, k141_117_81, k141_46_13, k141_176_9, k141_132_3, k141_132_4, k141_213_40, k141_18_18